A KEGG organism pathway
Organism: Roseimaritima ulvae (Prokaryotes > Bacteria > Planctomycetota > Roseimaritima)
Projected from a reference pathway through KEGG orthologs, so not all of it need apply to this organism.

[Reaction sequence 1]
Step 1: Sulfate => Adenylyl sulfate. ATP + Sulfate <=> Diphosphate + Adenylyl sulfate (R00529, EC 2.7.7.4). Catalysed by bifunctional enzyme CysN/CysC: cysNC (UC8_37700); sulfate adenylyltransferase subunit 2: cysD (UC8_37690).
Step 2: Adenylyl sulfate => 3'-Phosphoadenylyl sulfate. ATP + Adenylyl sulfate <=> ADP + 3'-Phosphoadenylyl sulfate (R00509, EC 2.7.1.25). Catalysed by adenylylsulfate kinase: cysC (UC8_22240); bifunctional enzyme CysN/CysC: cysNC.
Step 3: 3'-Phosphoadenylyl sulfate => Sulfite. Thioredoxin + 3'-Phosphoadenylyl sulfate <=> Thioredoxin disulfide + Sulfite + Adenosine 3',5'-bisphosphate (R02021, EC 1.8.4.8). Catalysed by phosphoadenosine phosphosulfate reductase: cysH (UC8_47400).
Step 4: Sulfite => Hydrogen sulfide. Hydrogen sulfide + 3 NADP+ + 3 H2O <=> Sulfite + 3 NADPH + 3 H+ (R00858, EC 1.8.1.2). Catalysed by sulfite reductase (NADPH) flavoprotein alpha-component: cysJ (UC8_50670). Alternatively: Hydrogen sulfide + 6 Oxidized ferredoxin + 3 H2O <=> Sulfite + 6 Reduced ferredoxin + 6 H+ (R00859, EC 1.8.7.1). Catalysed by sulfite reductase (ferredoxin): cysI_1 (UC8_32480), sir_1 (UC8_39950).

[Further reactions]
* Hydrogen sulfide => L-Cysteine. O-Acetyl-L-serine + Hydrogen sulfide <=> L-Cysteine + Acetate (R00897, EC 2.5.1.47). Catalysed by cysteine synthase: cysK1 (UC8_46870).

Name of this pathway: Sulfur cycle - Roseimaritima ulvae
KEGG pathway rul01320
Class: Pathway map

[Modules complete in this genome]
* Cysteine biosynthesis, serine => cysteine (M00021)
* Assimilatory sulfate reduction, sulfate => H2S (M00176)
